Metabolic pathways - Escherichia coli BL21(DE3) (part 7 of 10)
KEGG pathway ebl01100
Organism: Escherichia coli BL21(DE3) (Prokaryotes > Bacteria > Enterobacteria > Escherichia)
Genes are placed on KEGG's reference pathway by orthology. The organism may not use every step.

## Further reactions
* L-Glutamate <=> (S)-1-Pyrroline-5-carboxylate. (S)-1-Pyrroline-5-carboxylate + NAD+ + 2 H2O <=> L-Glutamate + NADH + H+ (R00707, EC 1.2.1.88). Catalysed by RHH-type transcriptional regulator, proline utilization regulon repressor / proline dehydrogenase / delta 1-pyrroline-5-carboxylate dehydrogenase: putA.
* Glyoxylate <=> 2-Hydroxy-3-oxopropanoate. 2 Glyoxylate <=> 2-Hydroxy-3-oxopropanoate + CO2 (R00013, EC 4.1.1.47). Catalysed by tartronate-semialdehyde synthase: gcl (ECD_00457).
* 2-Hydroxy-3-oxopropanoate <=> 2-Dehydro-3-deoxy-D-glucarate. 2-Hydroxy-3-oxopropanoate + Pyruvate <=> 2-Dehydro-3-deoxy-D-glucarate (R03277, EC 4.1.2.20). Catalysed by 2-dehydro-3-deoxyglucarate aldolase: garL (ECD_02991).
* Glyoxylate <=> Glycolate. Glycolate + NADP+ <=> Glyoxylate + NADPH + H+ (R00465, EC 1.1.1.79). Catalysed by glyoxylate/hydroxypyruvate/2-ketogluconate reductase: ghrB; glyoxylate/hydroxypyruvate reductase: ghrA.
* (4R)-4-Hydroxy-2-oxoglutarate <=> L-erythro-4-Hydroxyglutamate. L-erythro-4-Hydroxyglutamate + 2-Oxoglutarate <=> (4R)-4-Hydroxy-2-oxoglutarate + L-Glutamate (R05052, EC 2.6.1.1). Catalysed by aspartate aminotransferase: aspC.
* L-erythro-4-Hydroxyglutamate <=> L-1-Pyrroline-3-hydroxy-5-carboxylate. L-1-Pyrroline-3-hydroxy-5-carboxylate + NAD+ + 2 H2O <=> L-erythro-4-Hydroxyglutamate + NADH + H+ (R04444, EC 1.2.1.88). Catalysed by RHH-type transcriptional regulator, proline utilization regulon repressor / proline dehydrogenase / delta 1-pyrroline-5-carboxylate dehydrogenase: putA.
* L-erythro-4-Hydroxyglutamate <=> L-1-Pyrroline-3-hydroxy-5-carboxylate. L-1-Pyrroline-3-hydroxy-5-carboxylate + NADP+ + 2 H2O <=> L-erythro-4-Hydroxyglutamate + NADPH + H+ (R04445, EC 1.2.1.88). Catalysed by RHH-type transcriptional regulator, proline utilization regulon repressor / proline dehydrogenase / delta 1-pyrroline-5-carboxylate dehydrogenase: putA.
* L-erythro-4-Hydroxyglutamate <=> L-4-Hydroxyglutamate semialdehyde. L-erythro-4-Hydroxyglutamate + NADH + H+ <=> L-4-Hydroxyglutamate semialdehyde + NAD+ + H2O (R05051, EC 1.2.1.88). Catalysed by RHH-type transcriptional regulator, proline utilization regulon repressor / proline dehydrogenase / delta 1-pyrroline-5-carboxylate dehydrogenase: putA.
* Glyoxylate <=> Glycolate. Glycolate + Acceptor <=> Glyoxylate + Reduced acceptor (R00476, EC 1.1.99.14). Catalysed by glycolate dehydrogenase FAD-linked subunit: glcD; glycolate dehydrogenase FAD-binding subunit: glcE; glycolate dehydrogenase iron-sulfur subunit: glcF.
* Glycolaldehyde <=> Glycolate. Glycolaldehyde + NAD+ + H2O <=> Glycolate + NADH + H+ (R01333, EC 1.2.1.21). Catalysed by lactaldehyde dehydrogenase / glycolaldehyde dehydrogenase: aldA (ECD_01370).
* Pyridoxine <=> Pyridoxine phosphate. ATP + Pyridoxine <=> ADP + Pyridoxine phosphate (R01909, EC 2.7.1.35). Catalysed by pyridoxine kinase: pdxY (ECD_01606), pdxK (ECD_02318).
* Pyridoxine <=> Pyridoxine phosphate. Pyridoxine + Orthophosphate <=> Pyridoxine phosphate + H2O (R01911, EC 3.1.3.74). Catalysed by sugar-phosphatase / pyridoxal phosphatase: yigL (ECD_03705).
* Hydroxypyruvate <=> 2-Hydroxy-3-oxopropanoate (R01394, EC 5.3.1.22). Catalysed by hydroxypyruvate isomerase: hyi (ECD_00458).
* Glycine <=> L-2-Amino-3-oxobutanoic acid. Acetyl-CoA + Glycine <=> CoA + L-2-Amino-3-oxobutanoic acid (R00371, EC 2.3.1.29). Catalysed by glycine C-acetyltransferase: kbl (ECD_03475).
* Glycine <=> L-Threonine. L-Threonine <=> Glycine + Acetaldehyde (R00751, EC 4.1.2.48). Catalysed by threonine aldolase: ltaE (ECD_00875).
* L-Threonine <=> L-2-Amino-3-oxobutanoic acid. L-Threonine + NAD+ <=> L-2-Amino-3-oxobutanoic acid + NADH + H+ (R01465, EC 1.1.1.103). Catalysed by threonine 3-dehydrogenase: tdh (ECD_03474).
* Ammonia <=> Hydroxylamine. Ammonia + NAD+ + H2O <=> Hydroxylamine + NADH + H+ (R00143, EC 1.7.99.1). Catalysed by hydroxylamine reductase: hcp (ECD_00878).
* Ammonia <=> Carbamoyl phosphate. ATP + Ammonia + HCO3- <=> ADP + Carbamoyl phosphate + H2O (R00150, EC 2.7.2.2). Catalysed by carbamate kinase: yahI (ECD_00278), ybcF (ECD_00471), yqeA (ECD_02707), ECD_03712.
* Carbamoyl phosphate + Oxamate <=> Oxalureate. Carbamoyl phosphate + Oxamate <=> Orthophosphate + Oxalureate (R02937, EC 2.1.3.5). Catalysed by oxamate carbamoyltransferase subunit AllF: fdrA (ECD_00468), ECD_03714; oxamate carbamoyltransferase subunit AllG: yoeA (ECD_00469); oxamate carbamoyltransferase subunit AllH: ylbF (ECD_00470).
* Pyruvate <=> (S)-Lactate. (S)-Lactate + 2 Ferricytochrome c <=> Pyruvate + 2 Ferrocytochrome c + 2 H+ (R00196, EC 1.1.2.3). Catalysed by L-lactate dehydrogenase (cytochrome): lldD (ECD_03463).
* Acetate <=> Acetyl adenylate. ATP + Acetate <=> Diphosphate + Acetyl adenylate (R00316, EC 6.2.1.1). Catalysed by acetyl-CoA synthetase: acs.
* Acetyl adenylate <=> Acetyl-CoA. Acetyl adenylate + CoA <=> AMP + Acetyl-CoA (R00236, EC 6.2.1.1). Catalysed by acetyl-CoA synthetase: acs.
* Acetaldehyde <=> Acetate. Acetaldehyde + NADP+ + H2O <=> Acetate + NADPH + H+ (R00711, EC 1.2.1.-). Catalysed by aldehyde dehydrogenase: aldB (ECD_03443).
* Methylphosphonate <=> alpha-D-Ribose 1-methylphosphonate 5-triphosphate. ATP + Methylphosphonate <=> alpha-D-Ribose 1-methylphosphonate 5-triphosphate + Adenine (R10185, EC 2.7.8.37). Catalysed by alpha-D-ribose 1-methylphosphonate 5-triphosphate synthase subunit PhnL: phnL (ECD_03968); alpha-D-ribose 1-methylphosphonate 5-triphosphate synthase subunit PhnI: phnI (ECD_03971); alpha-D-ribose 1-methylphosphonate 5-triphosphate synthase subunit PhnH: phnH (ECD_03972); alpha-D-ribose 1-methylphosphonate 5-triphosphate synthase subunit PhnG: phnG (ECD_03973).
* alpha-D-Ribose 1-methylphosphonate 5-triphosphate <=> alpha-D-Ribose 1-methylphosphonate 5-phosphate. alpha-D-Ribose 1-methylphosphonate 5-triphosphate + H2O <=> alpha-D-Ribose 1-methylphosphonate 5-phosphate + Diphosphate (R10186, EC 3.6.1.63). Catalysed by alpha-D-ribose 1-methylphosphonate 5-triphosphate diphosphatase: phnM (ECD_03967).
* alpha-D-Ribose 1-methylphosphonate 5-phosphate <=> alpha-D-Ribose 1,2-cyclic phosphate 5-phosphate. alpha-D-Ribose 1-methylphosphonate 5-phosphate + S-Adenosyl-L-methionine + Reduced acceptor <=> alpha-D-Ribose 1,2-cyclic phosphate 5-phosphate + Methane + L-Methionine + 5'-Deoxyadenosine + Acceptor (R10204, EC 4.7.1.1). Catalysed by alpha-D-ribose 1-methylphosphonate 5-phosphate C-P lyase: phnJ (ECD_03970).
* alpha-D-Ribose 1,2-cyclic phosphate 5-phosphate <=> D-Ribose 1,5-bisphosphate. alpha-D-Ribose 1,2-cyclic phosphate 5-phosphate + H2O <=> D-Ribose 1,5-bisphosphate (R10205, EC 3.1.4.55). Catalysed by phosphoribosyl 1,2-cyclic phosphate phosphodiesterase: phnP (ECD_03964).
* D-Ribose 1,5-bisphosphate <=> 5-Phospho-alpha-D-ribose 1-diphosphate. D-Ribose 1,5-bisphosphate + ATP <=> 5-Phospho-alpha-D-ribose 1-diphosphate + ADP (R06836, EC 2.7.4.23). Catalysed by ribose 1,5-bisphosphokinase: phnN (ECD_03966).
* (S)-Lactate <=> Lactoyl-CoA. Lactoyl-CoA + Propanoate <=> (S)-Lactate + Propanoyl-CoA (R01449, EC 2.8.3.1). Catalysed by propionate CoA-transferase: ECD_04073.
* (R)-Lactate <=> Methylglyoxal. (R)-Lactate <=> Methylglyoxal + H2O (R09796, EC 4.2.1.130). Catalysed by D-lactate dehydratase / protein deglycase: hchA (ECD_01882).
* Methylglyoxal <=> Pyruvate. Methylglyoxal + NAD+ + H2O <=> Pyruvate + NADH + H+ (R00203, EC 1.2.1.22). Catalysed by lactaldehyde dehydrogenase / glycolaldehyde dehydrogenase: aldA.
* Acetyl phosphate <=> Acetate. Acetyl phosphate + H2O <=> Acetate + Orthophosphate (R00317, EC 3.6.1.7). Catalysed by acylphosphatase: yccX (ECD_00972).
* Pyruvate <=> Acetyl-CoA. Acetyl-CoA + Formate <=> CoA + Pyruvate (R00212, EC 2.3.1.54). Catalysed by formate C-acetyltransferase: pflB (ECD_00907), tdcE (ECD_02981).
* Pyruvate <=> (R)-Lactate. (R)-Lactate + NAD+ <=> Pyruvate + NADH + H+ (R00704, EC 1.1.1.28). Catalysed by D-lactate dehydrogenase (quinone): dld (ECD_02063); D-lactate dehydrogenase: ldhA (ECD_01352).
* Pyruvate <=> L-Cysteine. L-Cysteine + H2O <=> Hydrogen sulfide + Pyruvate + Ammonia (R00782, EC 4.4.1.13). Catalysed by cysteine-S-conjugate beta-lyase: metC; cysteine-S-conjugate beta-lyase: malY.
* L-Cystine <=> Thiocysteine. L-Cystine + H2O <=> Pyruvate + Ammonia + Thiocysteine (R02408, EC 4.4.1.13). Catalysed by cysteine-S-conjugate beta-lyase: metC; cysteine-S-conjugate beta-lyase: malY.
* L-Cysteate <=> 3-Sulfopyruvate. L-Cysteate + 2-Oxoglutarate <=> 3-Sulfopyruvate + L-Glutamate (R02433, EC 2.6.1.1). Catalysed by aspartate aminotransferase: aspC.
* D-Alanine <=> D-Alanyl-D-alanine. ATP + 2 D-Alanine <=> ADP + Orthophosphate + D-Alanyl-D-alanine (R01150, EC 6.3.2.4). Catalysed by D-alanine-D-alanine ligase: ddlB (ECD_00093), ddlA (ECD_00328).
* Pyruvate <=> Mercaptopyruvate. Mercaptopyruvate + Thioredoxin <=> Hydrogen sulfide + Pyruvate + Thioredoxin disulfide (R03105, EC 2.8.1.2). Catalysed by thiosulfate/3-mercaptopyruvate sulfurtransferase: sseA (ECD_02413).
* L-Cysteine <=> D-Cysteine (R00903, EC 5.1.1.10). Catalysed by amino-acid racemase: ygeA.
* Pyruvate <=> Acetate. Pyruvate + Ubiquinone + H2O <=> Acetate + Ubiquinol + CO2 (R03145, EC 1.2.5.1). Catalysed by pyruvate dehydrogenase (quinone): poxB (ECD_00876).
* 3-Sulfinylpyruvate <=> 3-Sulfino-L-alanine. 3-Sulfino-L-alanine + 2-Oxoglutarate <=> 3-Sulfinylpyruvate + L-Glutamate (R02619, EC 2.6.1.1). Catalysed by aspartate aminotransferase: aspC.
* L-Cysteine + [Enzyme]-cysteine <=> [Enzyme]-S-sulfanylcysteine. [Enzyme]-cysteine + L-Cysteine <=> [Enzyme]-S-sulfanylcysteine + L-Alanine (R07460, EC 2.8.1.7). Catalysed by cysteine desulfurase: iscS (ECD_02422).
* 3-Sulfino-L-alanine <=> Hypotaurine. 3-Sulfino-L-alanine <=> Hypotaurine + CO2 (R02466, EC 4.1.1.15). Catalysed by glutamate decarboxylase: gadB, gadA.
* Taurine <=> L-Cysteate. L-Cysteate <=> Taurine + CO2 (R01682, EC 4.1.1.15). Catalysed by glutamate decarboxylase: gadB, gadA.
* Pyruvate <=> (R)-Lactate. (R)-Lactate + Quinone <=> Pyruvate + Hydroquinone (R11591, EC 1.1.5.12). Catalysed by D-lactate dehydrogenase (quinone): dld.
* Mercaptopyruvate <=> L-Cysteine. L-Cysteine + 2-Oxoglutarate <=> Mercaptopyruvate + Glutamate (R00896, EC 2.6.1.1). Catalysed by aspartate aminotransferase: aspC.
* Methylglyoxal <=> Hydroxyacetone. Methylglyoxal + NADPH + H+ <=> Hydroxyacetone + NADP+ (R02528, EC 1.1.1.-). Catalysed by NADP-dependent alcohol dehydrogenase: yqhD (ECD_02884).
* Methylglyoxal <=> Hydroxyacetone. Methylglyoxal + NADH + H+ <=> Hydroxyacetone + NAD+ (R10718, EC 1.1.1.-). Catalysed by methylglyoxal reductase: ydjG (ECD_01740).
* Phosphoenolpyruvate <=> Pyruvate. Nucleoside triphosphate + Pyruvate <=> NDP + Phosphoenolpyruvate (R02320, EC 2.7.1.40). Catalysed by pyruvate kinase: pykF, pykA.
* Oxaloacetate <=> L-Aspartate. L-Aspartate + H2O + Oxygen <=> Oxaloacetate + Ammonia + Hydrogen peroxide (R00357, EC 1.4.3.16). Catalysed by L-aspartate oxidase: nadB.
* 2-Oxoglutarate <=> Succinyl-CoA. 2-Oxoglutarate + CoA + NAD+ <=> Succinyl-CoA + CO2 + NADH + H+ (R08549, EC 1.2.1.105). Catalysed by 2-oxoglutarate dehydrogenase E1 component: sucA; dihydrolipoyl dehydrogenase: lpd; 2-oxoglutarate dehydrogenase E2 component (dihydrolipoamide succinyltransferase): sucB.
* D-Glutamate <=> D-Glutamine. D-Glutamine + H2O <=> D-Glutamate + Ammonia (R01579, EC 3.5.1.2). Catalysed by glutaminase: glsA, glsB.
* L-Glutamine <=> D-Glutamine (R00579, EC 5.1.1.10). Catalysed by amino-acid racemase: ygeA.
* Succinate semialdehyde <=> 2,4-Dihydroxyhept-2-enedioate. Succinate semialdehyde + Pyruvate <=> 2,4-Dihydroxyhept-2-enedioate (R01647, EC 4.1.2.52). Catalysed by 4-hydroxy-2-oxoheptanedioate aldolase: hpaI (ECD_04225).
* 4-Hydroxybutanoic acid <=> Succinate semialdehyde. 4-Hydroxybutanoic acid + NAD+ <=> Succinate semialdehyde + NADH + H+ (R01644, EC 1.1.1.61). Catalysed by 4-hydroxybutyrate dehydrogenase / sulfolactaldehyde 3-reductase: yihU.
* 2-Hydroxy-2,4-pentadienoate <=> 2-Hydroxy-6-oxonona-2,4-diene-1,9-dioate. 2-Hydroxy-2,4-pentadienoate + Succinate <=> 2-Hydroxy-6-oxonona-2,4-diene-1,9-dioate + H2O (R02603, EC 3.7.1.14). Catalysed by 2-hydroxy-6-oxonona-2,4-dienedioate hydrolase: mhpC.
* 2-Methylprop-2-enoyl-CoA <=> (S)-3-Hydroxyisobutyryl-CoA. 2-Methylprop-2-enoyl-CoA + H2O <=> (S)-3-Hydroxyisobutyryl-CoA (R04224, EC 4.2.1.17). Catalysed by 3-hydroxyacyl-CoA dehydrogenase / enoyl-CoA hydratase / 3-hydroxybutyryl-CoA epimerase: fadJ; 3-hydroxyacyl-CoA dehydrogenase / enoyl-CoA hydratase / 3-hydroxybutyryl-CoA epimerase / enoyl-CoA isomerase: fadB.
* (S)-Methylmalonate semialdehyde <=> L-3-Aminoisobutanoate. L-3-Aminoisobutanoate + 2-Oxoglutarate <=> (S)-Methylmalonate semialdehyde + L-Glutamate (R04188, EC 2.6.1.22). Catalysed by 4-aminobutyrate aminotransferase / (S)-3-amino-2-methylpropionate transaminase / 5-aminovalerate transaminase: gabT.
* (9Z,12Z,15Z)-Octadecatrienoic acid <=> Phosphatidylcholine. Phosphatidylcholine + H2O <=> 1-Acyl-sn-glycero-3-phosphocholine + (9Z,12Z,15Z)-Octadecatrienoic acid (R07859, EC 3.1.1.4). Catalysed by phospholipase A1/A2: pldA (ECD_03700).
* (9Z,12Z,15Z)-Octadecatrienoic acid <=> Phosphatidylcholine. Phosphatidylcholine + H2O <=> 2-Acyl-sn-glycero-3-phosphocholine + (9Z,12Z,15Z)-Octadecatrienoic acid (R07860, EC 3.1.1.32). Catalysed by phospholipase A1/A2: pldA.
* D-Phenylalanine <=> Phenylpyruvate. D-Phenylalanine + H2O + Quinone <=> Phenylpyruvate + Ammonia + Hydroquinone (R01374, EC 1.4.5.1). Catalysed by D-amino-acid dehydrogenase: dadA (ECD_01164).
* Phenylacetic acid <=> Phenylacetaldehyde. Phenylacetaldehyde + NAD+ + H2O <=> Phenylacetic acid + NADH + H+ (R02536, EC 1.2.1.39). Catalysed by phenylacetaldehyde dehydrogenase: feaB (ECD_01357).
* L-Phenylalanine <=> N-Acetyl-L-phenylalanine. Acetyl-CoA + L-Phenylalanine <=> CoA + N-Acetyl-L-phenylalanine (R00693, EC 2.3.1.53). Catalysed by L-phenylalanine/L-methionine N-acetyltransferase: yhhY (ECD_03292).
* L-Phenylalanine <=> 2-Phenylacetamide. L-Phenylalanine + Oxygen <=> 2-Phenylacetamide + CO2 (R00698, EC 1.11.1.21). Catalysed by catalase-peroxidase: katG (ECD_03828).
* 4-Hydroxyphenylacetaldehyde <=> 4-Hydroxyphenylacetate. 4-Hydroxyphenylacetaldehyde + NAD+ + H2O <=> 4-Hydroxyphenylacetate + NADH + H+ (R02695, EC 1.2.1.39). Catalysed by phenylacetaldehyde dehydrogenase: feaB.
* 4-Hydroxyphenylacetate <=> 3,4-Dihydroxyphenylacetate. 4-Hydroxyphenylacetate + Oxygen + NADH + H+ <=> 3,4-Dihydroxyphenylacetate + NAD+ + H2O (R02698, EC 1.14.14.9). Catalysed by 4-hydroxyphenylacetate 3-monooxygenase: hpaB (ECD_04222); flavin reductase (NADH): hpaC.
* Mandelonitrile <=> Prunasin. Prunasin + H2O <=> Mandelonitrile + D-Glucose (R02558, EC 3.2.1.21). Catalysed by beta-glucosidase: bglX (ECD_02062).
* Prunasin <=> Amygdalin. Prunasin + D-Glucose <=> Amygdalin + H2O (R02985, EC 3.2.1.21). Catalysed by beta-glucosidase: bglX.
* Quercetin <=> Isoquercitrin. Isoquercitrin + H2O <=> Quercetin + beta-D-Glucose (R13065, EC 3.2.1.21). Catalysed by beta-glucosidase: bglX.
* 4-Coumaryl alcohol <=> p-Hydroxyphenyl lignin (R04007, EC 1.11.1.21). Catalysed by catalase-peroxidase: katG.
* Coniferyl alcohol <=> Guaiacyl lignin (R02596, EC 1.11.1.21). Catalysed by catalase-peroxidase: katG.
* Sinapyl alcohol <=> Syringyl lignin (R03919, EC 1.11.1.21). Catalysed by catalase-peroxidase: katG.
* Itaconate <=> Itaconyl-CoA. ATP + Itaconate + CoA <=> ADP + Orthophosphate + Itaconyl-CoA (R02404, EC 6.2.1.5). Catalysed by succinyl-CoA synthetase alpha subunit: sucD; succinyl-CoA synthetase beta subunit: sucC.
* Glycerone phosphate <=> Methylglyoxal. Glycerone phosphate <=> Methylglyoxal + Orthophosphate (R01016, EC 4.2.3.3). Catalysed by methylglyoxal synthase: mgsA (ECD_00967).
* D-Ribulose 5-phosphate <=> D-Ribulose. ATP + D-Ribulose <=> ADP + D-Ribulose 5-phosphate (R01526, EC 2.7.1.16, 2.7.1.47). Catalysed by L-ribulokinase: araB (ECD_00065); D-ribulokinase: ECD_02649.
* GTP <=> GMP. GTP + H2O <=> GMP + Diphosphate (R00426, EC 3.6.1.9). Catalysed by nucleoside triphosphate diphosphatase: mazG.
* GTP <=> Guanosine 3'-diphosphate 5'-triphosphate. ATP + GTP <=> AMP + Guanosine 3'-diphosphate 5'-triphosphate (R00429, EC 2.7.6.5). Catalysed by GTP pyrophosphokinase: relA (ECD_02629); GTP diphosphokinase / guanosine-3',5'-bis(diphosphate) 3'-diphosphatase: spoT (ECD_03507).
* Guanosine 3'-diphosphate 5'-triphosphate <=> Guanosine 3',5'-bis(diphosphate). Guanosine 3'-diphosphate 5'-triphosphate + H2O <=> Guanosine 3',5'-bis(diphosphate) + Orthophosphate (R03409, EC 3.6.1.11, 3.6.1.40). Catalysed by exopolyphosphatase / guanosine-5'-triphosphate,3'-diphosphate pyrophosphatase: ppx (ECD_02394), gpp (ECD_03657).
* Guanosine 3',5'-bis(diphosphate) <=> GDP. Guanosine 3',5'-bis(diphosphate) + H2O <=> GDP + Diphosphate (R00336, EC 3.1.7.2). Catalysed by GTP diphosphokinase / guanosine-3',5'-bis(diphosphate) 3'-diphosphatase: spoT.
* GDP <=> GTP. GTP + Pyruvate <=> GDP + Phosphoenolpyruvate (R00430, EC 2.7.1.40). Catalysed by pyruvate kinase: pykF, pykA.
* GTP <=> 3',5'-Cyclic GMP. GTP <=> 3',5'-Cyclic GMP + Diphosphate (R00434, EC 4.6.1.1). Catalysed by adenylate cyclase, class 1: cyaA (ECD_03681).
* GMP <=> Guanosine. ATP + Guanosine <=> ADP + GMP (R01228, EC 2.7.1.73). Catalysed by inosine kinase: gsk (ECD_00428).
* Guanine <=> GMP. GMP + Diphosphate <=> Guanine + 5-Phospho-alpha-D-ribose 1-diphosphate (R01229, EC 2.4.2.22, 2.4.2.8). Catalysed by hypoxanthine phosphoribosyltransferase: hpt (ECD_00124); xanthine phosphoribosyltransferase: gpt (ECD_00233).
* Xanthine <=> Xanthosine 5'-phosphate. Xanthosine 5'-phosphate + Diphosphate <=> Xanthine + 5-Phospho-alpha-D-ribose 1-diphosphate (R02142, EC 2.4.2.22, 2.4.2.8). Catalysed by hypoxanthine phosphoribosyltransferase: hpt; xanthine phosphoribosyltransferase: gpt.
* Xanthosine 5'-phosphate <=> Xanthosine. Xanthosine 5'-phosphate + H2O <=> Xanthosine + Orthophosphate (R02719, EC 3.1.3.5). Catalysed by 5'-nucleotidase: umpH; 5'/3'-nucleotidase: umpG; 5'-nucleotidase / UDP-sugar diphosphatase: ushA.
* Xanthosine <=> Xanthine. Xanthosine + Orthophosphate <=> Xanthine + alpha-D-Ribose 1-phosphate (R02297, EC 2.4.2.1). Catalysed by purine-nucleoside phosphorylase: deoD; purine/pyrimidine-nucleoside phosphorylase: yaiE.
* dGTP <=> dGMP. dGTP + H2O <=> dGMP + Diphosphate (R01855, EC 3.6.1.-). Catalysed by XTP/dITP diphosphohydrolase: rdgB (ECD_02784).
* dGTP <=> Deoxyguanosine. dGTP + H2O <=> Deoxyguanosine + Triphosphate (R01856, EC 3.1.5.1). Catalysed by dGTPase: dgt (ECD_00159).
* Deoxyguanosine <=> dGMP. dGMP + H2O <=> Deoxyguanosine + Orthophosphate (R01968, EC 3.1.3.5, 3.1.3.89). Catalysed by 5'-nucleotidase: umpH; 5'/3'-nucleotidase: umpG; 5'-deoxynucleotidase: yfbR (ECD_02216); 5'-nucleotidase / UDP-sugar diphosphatase: ushA.
* Deoxyguanosine <=> Guanine. Deoxyguanosine + Orthophosphate <=> Guanine + 2-Deoxy-D-ribose 1-phosphate (R01969, EC 2.4.2.1). Catalysed by purine-nucleoside phosphorylase: deoD.
* GTP <=> dGTP. GTP + Formate <=> dGTP + CO2 + H2O (R11633, EC 1.1.98.6). Catalysed by ribonucleoside-triphosphate reductase (formate): nrdD (ECD_04106).
* Dihydrofolate <=> Folate. Dihydrofolate + NAD+ <=> Folate + NADH + H+ (R02235, EC 1.5.1.3). Catalysed by dihydrofolate reductase: folA.
* Folate <=> Tetrahydrofolate. Tetrahydrofolate + 2 NAD+ <=> Folate + 2 NADH + 2 H+ (R00937, EC 1.5.1.3). Catalysed by dihydrofolate reductase: folA.
* Tetrahydrofolate <=> 10-Formyltetrahydrofolate. 10-Formyltetrahydrofolate + H2O <=> Formate + Tetrahydrofolate (R00944, EC 3.5.1.10). Catalysed by formyltetrahydrofolate deformylase: purU (ECD_01208).
* Folinic acid <=> 5,10-Methenyltetrahydrofolate. ATP + Folinic acid + H+ <=> ADP + Orthophosphate + 5,10-Methenyltetrahydrofolate (R02301, EC 6.3.3.2). Catalysed by 5-formyltetrahydrofolate cyclo-ligase: fau (ECD_02743).
* Tetrahydrofolate <=> 10-Formyltetrahydrofolate. L-Methionyl-tRNA + 10-Formyltetrahydrofolate <=> Tetrahydrofolate + N-Formylmethionyl-tRNA (R03940, EC 2.1.2.9). Catalysed by methionyl-tRNA formyltransferase: fmt (ECD_03138).
* Tetrahydrofolate <=> 5,10-Methenyltetrahydrofolate. 5'-Phosphoribosylglycinamide + 5,10-Methenyltetrahydrofolate + H2O <=> 5'-Phosphoribosyl-N-formylglycinamide + Tetrahydrofolate (R04326, EC 2.1.2.2). Catalysed by phosphoribosylglycinamide formyltransferase 1: purN.
* Folate <=> Tetrahydrofolate. Tetrahydrofolate + 2 NADP+ <=> Folate + 2 NADPH + 2 H+ (R00940, EC 1.5.1.3). Catalysed by dihydrofolate reductase: folA.
* Dihydrofolate <=> Folate. Dihydrofolate + NADP+ <=> Folate + NADPH + H+ (R02236, EC 1.5.1.3). Catalysed by dihydrofolate reductase: folA.
* Hydrogen sulfide <=> Thiosulfate. Thiosulfate + Menaquinol <=> Sulfite + Hydrogen sulfide + Menaquinone (R10149, EC 1.8.5.5). Catalysed by thiosulfate reductase cytochrome b subunit: ydhU (ECD_01639).
* Thiosulfate <=> Sulfite. Thiosulfate + Cyanide ion <=> Sulfite + Thiocyanate (R01931, EC 2.8.1.1). Catalysed by thiosulfate/3-mercaptopyruvate sulfurtransferase: sseA; thiosulfate sulfurtransferase: glpE (ECD_03276); thiosulfate sulfurtransferase: pspE (ECD_01285).
* P1,P4-Bis(5'-adenosyl)tetraphosphate <=> ADP. P1,P4-Bis(5'-adenosyl)tetraphosphate + H2O <=> 2 ADP (R00125, EC 3.6.1.41). Catalysed by bis(5'-nucleosyl)-tetraphosphatase (symmetrical): apaH (ECD_00053).
* AMP <=> Adenine. AMP + H2O <=> Adenine + D-Ribose 5-phosphate (R00182, EC 3.2.2.4). Catalysed by AMP nucleosidase: amn (ECD_01894); pyrimidine/purine-5'-nucleotide nucleosidase: ygdH (ECD_02640).
* Adenosine <=> Adenine. Adenosine + Orthophosphate <=> Adenine + alpha-D-Ribose 1-phosphate (R01561, EC 2.4.2.1). Catalysed by purine-nucleoside phosphorylase: deoD; purine-nucleoside/S-methyl-5'-thioadenosine phosphorylase / adenosine deaminase: yfiH; purine/pyrimidine-nucleoside phosphorylase: yaiE.
* AMP <=> Adenine. AMP + Diphosphate <=> Adenine + 5-Phospho-alpha-D-ribose 1-diphosphate (R00190, EC 2.4.2.7). Catalysed by adenine phosphoribosyltransferase: apt (ECD_00420).
* ATP <=> AMP. ATP + H2O <=> AMP + Diphosphate (R00087, EC 3.6.1.9). Catalysed by nucleoside triphosphate diphosphatase: mazG.
* ATP <=> 3',5'-Cyclic AMP. ATP <=> 3',5'-Cyclic AMP + Diphosphate (R00089, EC 4.6.1.1). Catalysed by adenylate cyclase, class 1: cyaA.
* 3',5'-Cyclic AMP <=> AMP. 3',5'-Cyclic AMP + H2O <=> AMP (R00191, EC 3.1.4.53). Catalysed by 3',5'-cyclic-AMP phosphodiesterase: cpdA (ECD_02904).
* dATP <=> dADP. dATP + Pyruvate <=> dADP + Phosphoenolpyruvate (R01138, EC 2.7.1.40). Catalysed by pyruvate kinase: pykF, pykA.
* dADP <=> dAMP. ATP + dAMP <=> ADP + dADP (R01547, EC 2.7.4.3). Catalysed by adenylate kinase: adk.
* dAMP <=> Deoxyadenosine. dAMP + H2O <=> Deoxyadenosine + Orthophosphate (R02088, EC 3.1.3.5, 3.1.3.89). Catalysed by 5'-nucleotidase: umpH; 5'/3'-nucleotidase: umpG; 5'-deoxynucleotidase: yfbR; 5'-nucleotidase / UDP-sugar diphosphatase: ushA.
* Deoxyadenosine <=> Deoxyinosine. Deoxyadenosine + H2O <=> Deoxyinosine + Ammonia (R02556, EC 3.5.4.4). Catalysed by adenosine deaminase: add.
* Deoxyadenosine <=> Adenine. Deoxyadenosine + Orthophosphate <=> Adenine + 2-Deoxy-D-ribose 1-phosphate (R02557, EC 2.4.2.1). Catalysed by purine-nucleoside phosphorylase: deoD.
* ATP <=> dATP. ATP + Formate <=> dATP + CO2 + H2O (R11634, EC 1.1.98.6). Catalysed by ribonucleoside-triphosphate reductase (formate): nrdD.
* Methanesulfonic acid <=> Sulfite. Methanesulfonic acid + Reduced FMN + Oxygen <=> FMN + Sulfite + H2O + Formaldehyde (R10206, EC 1.14.14.34, 1.14.14.5). Catalysed by FMN reductase: ssuE (ECD_00941); alkanesulfonate monooxygenase: ssuD (ECD_00939).
* Dimethyl sulfide <=> Dimethyl sulfoxide. Dimethyl sulfide + Menaquinone + H2O <=> Dimethyl sulfoxide + Menaquinol (R09501, EC 1.8.5.3). Catalysed by anaerobic dimethyl sulfoxide reductase subunit A: dmsA (ECD_00898); anaerobic dimethyl sulfoxide reductase subunit B: dmsB (ECD_00899); anaerobic dimethyl sulfoxide reductase subunit C: dmsC (ECD_00900).
* L-Methionine <=> L-Methionine S-oxide. L-Methionine + Thioredoxin disulfide + H2O <=> L-Methionine S-oxide + Thioredoxin (R02025, EC 1.8.4.14). Catalysed by L-methionine (R)-S-oxide reductase: msrC (ECD_01803).
* Cob(I)yrinate a,c diamide <=> Adenosyl cobyrinate a,c diamide. Cob(I)yrinate a,c diamide + ATP <=> Adenosyl cobyrinate a,c diamide + Triphosphate (R05220, EC 2.5.1.17). Catalysed by cob(I)alamin adenosyltransferase: btuR.
* 1-(5'-Phosphoribosyl)-5-amino-4-imidazolecarboxamide <=> 5-Amino-4-imidazolecarboxyamide. 1-(5'-Phosphoribosyl)-5-amino-4-imidazolecarboxamide + Diphosphate <=> 5-Amino-4-imidazolecarboxyamide + 5-Phospho-alpha-D-ribose 1-diphosphate (R04378, EC 2.4.2.7). Catalysed by adenine phosphoribosyltransferase: apt.
* IMP <=> Inosine. ATP + Inosine <=> ADP + IMP (R01131, EC 2.7.1.73). Catalysed by inosine kinase: gsk.
* Hypoxanthine <=> Adenine. Adenine + H2O <=> Hypoxanthine + Ammonia (R01244, EC 3.5.4.2). Catalysed by adenine deaminase: adeD (ECD_03549).
* Hypoxanthine <=> Deoxyinosine. Deoxyinosine + Orthophosphate <=> Hypoxanthine + 2-Deoxy-D-ribose 1-phosphate (R02748, EC 2.4.2.1). Catalysed by purine-nucleoside phosphorylase: deoD.
* IMP <=> Hypoxanthine. IMP + Diphosphate <=> Hypoxanthine + 5-Phospho-alpha-D-ribose 1-diphosphate (R01132, EC 2.4.2.8). Catalysed by hypoxanthine phosphoribosyltransferase: hpt.
* IMP <=> GMP. IMP + Ammonia + NADP+ <=> GMP + NADPH + H+ (R01134, EC 1.7.1.7). Catalysed by GMP reductase: guaC (ECD_00104).
* Dimethylallyl diphosphate <=> tRNA containing 6-isopentenyladenosine. Dimethylallyl diphosphate + tRNA adenine <=> Diphosphate + tRNA containing 6-isopentenyladenosine (R01122, EC 2.5.1.75). Catalysed by tRNA dimethylallyltransferase: miaA (ECD_04038).
* 3-Methyl-2-oxobutanoic acid <=> L-Valine. L-Valine + Pyruvate <=> 3-Methyl-2-oxobutanoic acid + L-Alanine (R01215, EC 2.6.1.66). Catalysed by valine--pyruvate aminotransferase: avtA (ECD_03424); alanine-synthesizing transaminase: alaA.
* 2-Oxobutanoate <=> Propanoyl-CoA. 2-Oxobutanoate + CoA <=> Propanoyl-CoA + Formate (R06987, EC 2.3.1.54). Catalysed by formate C-acetyltransferase: pflB, tdcE.
* alpha-D-Glucose <=> D-Fructose (R00878, EC 5.3.1.5). Catalysed by xylose isomerase: xylA (ECD_03417).
* D-Fructose <=> D-Fructose 6-phosphate. ATP + D-Fructose <=> ADP + D-Fructose 6-phosphate (R00760, EC 2.7.1.4). Catalysed by fructokinase: mak (ECD_00343).
* D-Fructose 1-phosphate <=> Glycerone phosphate. D-Fructose 1-phosphate <=> Glycerone phosphate + D-Glyceraldehyde (R02568, EC 4.1.2.13). Catalysed by fructose-bisphosphate aldolase, class II: fbaA; fructose-bisphosphate aldolase, class I: fbaB.
* D-Fructose 1-phosphate <=> D-Fructose 1,6-bisphosphate. ATP + D-Fructose 1-phosphate <=> ADP + D-Fructose 1,6-bisphosphate (R13203, EC 2.7.1.56). Catalysed by 1-phosphofructokinase: fruK (ECD_02097).
* D-Mannose <=> D-Mannose 6-phosphate. Protein N(pi)-phospho-L-histidine + D-Mannose <=> Protein histidine + D-Mannose 6-phosphate (R02630, EC 2.7.1.191). Catalysed by mannose PTS system EIIAB component: manX (ECD_01787); mannose PTS system EIIC component: manY (ECD_01788); mannose PTS system EIID component: manZ (ECD_01789).
* D-Fructose <=> D-Fructose 1-phosphate. Protein N(pi)-phospho-L-histidine + D-Fructose <=> Protein histidine + D-Fructose 1-phosphate (R03232, EC 2.7.1.202). Catalysed by fructose PTS system EIIBC or EIIC component: fruA (ECD_02096).
* beta-D-Glucose <=> beta-D-Glucose 6-phosphate. ATP + beta-D-Glucose <=> ADP + beta-D-Glucose 6-phosphate (R01600, EC 2.7.1.2). Catalysed by glucokinase: glk.
* alpha-D-Glucose 6-phosphate <=> alpha-D-Glucose. Protein N(pi)-phospho-L-histidine + D-Glucose <=> Protein histidine + alpha-D-Glucose 6-phosphate (R02738, EC 2.7.1.199). Catalysed by sugar PTS system EIIA component: crr (ECD_02317); glucose PTS system EIICB or EIICBA component: ptsG (ECD_01097); maltose/glucose PTS system EIICB component: malX (ECD_01590).
